Reactions with no subsystem in Streptococcus pneumoniae 8190 05
Subsystem of AGORA2 Streptococcus pneumoniae 8190 05, a genome-scale metabolic model of Streptococcus pneumoniae 8190 05, version 2.01. It holds 4 reactions and 5 genes.

reaction | equation | compartment | EC | gene rule | PMID
ATP synthase (four protons for one ATP) | ADP [cytosol] + 4 H+ [extracellular space] + phosphate [cytosol] -> ATP [cytosol] + H2O [cytosol] + 3 H+ [cytosol] | several | 3.6.3.14 | CN32_RS09985 and unknown gene and CN32_RS09990 and unknown genes and CN32_RS09980 and unknown gene and CN32_RS09975 and CN32_RS09970 | -
Trimethylamine N-oxide reductase (menaquinol 8) | H+ + Menaquinol 8 + Trimethylamine N-oxide -> H2O + Menaquinone 8 + trimethylamine | cytosol | 1.6.6.9 | - | -
bio1 | 0.0079397 10-Formyltetrahydrofolate + 0.0079397 2-Demethylmenaquinone 8 + 0.0079397 5-Methyltetrahydrofolate + 0.0079397 acyl carrier protein + 0.0018061 Peptidoglycan polymer (n subunits) + 0.0079397 Adenosylcobalamin + 0.0018061 Anteisoheptadecanoyllipoteichoic acid (n=24), linked, unsubstituted + 0.0018061 Anteisoheptadecanoyllipoteichoic acid (n=24), linked, N-acetyl-D-glucosamine + 0.0018061 Anteisoheptadecanoyllipoteichoic acid (n=24), linked, D-alanine substituted + 0.0018061 Anteisoheptadecanoyllipoteichoic acid (n=24), linked, glucose substituted + 0.26756 L-alanine + 0.0079397 S-Adenosyl-L-methionine + 0.1934 L-arginine + 0.14833 L-asparagine + 0.14833 L-aspartate + 41.2914 ATP + 0.0079397 calcium(2+) + 0.0079397 Chloride + 0.0085871 cardiolipin (tetraoctadecanoyl, n-C18:0) + 0.0085871 cardiolipin (14-methyl-hexadecanoyl, anteiso-C17) + 0.0085871 cardiolipin (15-methyl-hexadecanoyl, iso-C17) + 0.0079397 CoA + 0.0079397 Co2+ + 0.026124 CTP + 0.0079397 Cu2+ + 0.056954 L-cysteine + 0.016153 dATP + 0.010724 dCTP + 0.010724 dGTP + DNA replication + 0.016153 dTTP + 0.0079397 FAD + 0.0079397 Fe2+ + 0.0079397 Fe3+ + 0.261 L-glutamine + 0.261 L-glutamate + 0.40933 Glycine + 0.0018061 glycerol teichoic acid (n=45), linked, unsubstituted + 0.0018061 glycerol teichoic acid (n=45), linked, D-ala substituted + 0.0018061 glycerol teichoic acid (n=45), linked, glucose substituted + 0.0079397 Reduced glutathione + 0.042403 GTP + 41.257 H+ + 0.081948 L-histidine + 0.0018061 Isoheptadecanoyllipoteichoic acid (n=24), linked, unsubstituted + 0.0018061 Isoheptadecanoyllipoteichoic acid (n=24), linked, N-acetyl-D-glucosamine + 0.0018061 Isoheptadecanoyllipoteichoic acid (n=24), linked, D-alanine substituted + 0.0018061 Isoheptadecanoyllipoteichoic acid (n=24), linked, glucose substituted + 0.27043 L-isoleucine + 0.0079397 potassium + 0.34746 L-leucine + 0.3237 L-lysine + 0.1135 L-methionine + 0.0079397 magnesium + 0.0079397 Mn2+ + 0.0079397 Menaquinone 8 + 0.0079397 NAD+ + 0.0079397 NADP+ + 0.0085871 phosphatidylethanolamine (dioctadecanoyl, n-C18:0) + 0.0085871 Phosphatidylethanolamine (14-methyl-hexadecanoyl, anteiso-C17) + 0.0085871 Phosphatidylethanolamine (15-methyl-hexadecanoyl, iso-C17) + 0.0085871 Phosphatidylglycerol (dioctadecanoyl, n-C18:0) + 0.0085871 Phosphatidylglycerol (14-methyl-hexadecanoyl, anteiso-C17) + 0.0085871 Phosphatidylglycerol (15-methyl-hexadecanoyl, iso-C17) + 0.17619 L-phenylalanine + 0.0079397 Protoheme + 0.16103 L-proline + Protein biosynthesis + 0.0079397 Putrescine + 0.0079397 Pyridoxal 5-phosphate + 0.0079397 Ubiquinone-8 + 0.0079397 Riboflavin + RNA transcription + 0.21675 L-serine + 0.0079397 Siroheme + 0.0079397 sulfate + 0.0079397 Spermidine + 0.0018061 Stearoyllipoteichoic acid (n=24), linked, unsubstituted + 0.0018061 Stearoyllipoteichoic acid (n=24), linked, N-acetyl-D-glucosamine + 0.0018061 Stearoyllipoteichoic acid (n=24), linked, D-alanine substituted + 0.0018061 Stearoyllipoteichoic acid (n=24), linked, glucose substituted + 0.0018061 minor teichoic acid (acetylgalactosamine glucose phosphate, n=30) + 0.0079397 5,6,7,8-Tetrahydrofolate + 0.0079397 Thiamine diphosphate + 0.18684 L-threonine + 0.054496 L-tryptophan + 0.11104 L-tyrosine + 0.0018061 Undecaprenyl diphosphate + 0.028225 UTP + 0.30772 L-valine + 0.0079397 Zinc -> 0.0072242 Peptidoglycan polymer (n-1 subunits) + 41.257 ADP + 0.0079397 apoprotein + Produced biomass + 0.0079397 Cobinamide + 0.0079397 5,6-Dimethylbenzimidazole + 45.354 H2O + 41.2491 phosphate + 0.1849 Diphosphate | cytosol | - | - | -
Trimethylamine N-oxide reductase (demethylmenaquinol 8) | 2-Demethylmenaquinol 8 + H+ + Trimethylamine N-oxide -> 2-Demethylmenaquinone 8 + H2O + trimethylamine | cytosol | 1.6.6.9 | - | -